# Biosynthesis of secondary metabolites - Bifidobacterium breve 689b (part 2 of 2)
KEGG pathway bbrv01110
Organism: Bifidobacterium breve 689b (Prokaryotes > Bacteria > Actinomycetota > Bifidobacterium)
Projected from a reference pathway through KEGG orthologs, so not all of it need apply to this organism.

[Further reactions]
Dimethylallyl diphosphate <=> tRNA containing 6-isopentenyladenosine. Dimethylallyl diphosphate + tRNA adenine <=> Diphosphate + tRNA containing 6-isopentenyladenosine (R01122, EC 2.5.1.75). Catalysed by tRNA dimethylallyltransferase: B689b_1213.
Dimethylallyl diphosphate <=> 1-Hydroxy-2-methyl-2-butenyl 4-diphosphate. Dimethylallyl diphosphate + 2 Oxidized ferredoxin + H2O <=> 1-Hydroxy-2-methyl-2-butenyl 4-diphosphate + 2 Reduced ferredoxin + 2 H+ (R08210, EC 1.17.7.4). Catalysed by 4-hydroxy-3-methylbut-2-en-1-yl diphosphate reductase: B689b_1264.
(S)-2-Acetolactate <=> (R)-Acetoin. (S)-2-Acetolactate <=> (R)-Acetoin + CO2 (R02948, EC 4.1.1.5). Catalysed by acetolactate decarboxylase: B689b_1672.
L-Valine <=> 3-Methyl-2-oxobutanoic acid. L-Valine + Pyruvate <=> 3-Methyl-2-oxobutanoic acid + L-Alanine (R01215, EC 2.6.1.66). Catalysed by alanine-synthesizing transaminase: B689b_1015.
2-Oxoglutarate <=> Succinyl-CoA. 2-Oxoglutarate + CoA + NAD+ <=> Succinyl-CoA + CO2 + NADH + H+ (R08549, EC 1.2.1.105). Catalysed by dihydrolipoyl dehydrogenase: B689b_0683.
L-Glutamate <=> 2-Oxoglutarate. 2 L-Glutamate + NADP+ <=> L-Glutamine + 2-Oxoglutarate + NADPH + H+ (R00114, EC 1.4.1.13). Catalysed by glutamate synthase (NADPH) large chain: B689b_0947; glutamate synthase (NADPH) small chain: B689b_0948.
L-Glutamate <=> L-Glutamyl 5-phosphate. ATP + L-Glutamate <=> ADP + L-Glutamyl 5-phosphate (R00239, EC 2.7.2.11). Catalysed by glutamate 5-kinase: B689b_1761.
L-Glutamate <=> N-Acetyl-L-glutamate. Acetyl-CoA + L-Glutamate <=> CoA + N-Acetyl-L-glutamate (R00259, EC 2.3.1.1). Catalysed by glutamate N-acetyltransferase / amino-acid N-acetyltransferase: B689b_0694.
N-Acetyl-L-glutamate <=> N-Acetyl-L-glutamate 5-phosphate. ATP + N-Acetyl-L-glutamate <=> ADP + N-Acetyl-L-glutamate 5-phosphate (R02649, EC 2.7.2.8). Catalysed by acetylglutamate kinase: B689b_0695.
3-Phospho-D-glycerate <=> 3-Phospho-D-glyceroyl phosphate. ATP + 3-Phospho-D-glycerate <=> ADP + 3-Phospho-D-glyceroyl phosphate (R01512, EC 2.7.2.3). Catalysed by phosphoglycerate kinase: B689b_1010.
3-Phospho-D-glycerate <=> 3-Phosphonooxypyruvate. 3-Phospho-D-glycerate + NAD+ <=> 3-Phosphonooxypyruvate + NADH + H+ (R01513, EC 1.1.1.95). Catalysed by D-3-phosphoglycerate dehydrogenase / 2-oxoglutarate reductase: B689b_1297.
L-Serine <=> Pyruvate. L-Serine <=> Pyruvate + Ammonia (R00220, EC 4.3.1.17, 4.3.1.19). Catalysed by L-serine dehydratase: B689b_0747; threonine dehydratase: B689b_1887.
L-Serine <=> O-Phospho-L-serine. O-Phospho-L-serine + H2O <=> L-Serine + Orthophosphate (R00582, EC 3.1.3.3). Catalysed by phosphoserine phosphatase: B689b_1416, B689b_1552.
O-Phospho-L-serine <=> 3-Phosphonooxypyruvate. O-Phospho-L-serine + 2-Oxoglutarate <=> 3-Phosphonooxypyruvate + L-Glutamate (R04173, EC 2.6.1.52). Catalysed by phosphoserine aminotransferase: B689b_1599.
L-Serine <=> L-Cysteine. L-Serine + Hydrogen sulfide <=> L-Cysteine + H2O (R00891, EC 4.2.1.22). Catalysed by cystathionine beta-synthase: B689b_0516.
L-Serine <=> L-Cystathionine. L-Serine + L-Homocysteine <=> L-Cystathionine + H2O (R01290, EC 4.2.1.22). Catalysed by cystathionine beta-synthase: B689b_0516.
L-Cystathionine <=> L-Homocysteine. L-Cystathionine + H2O <=> L-Homocysteine + Ammonia + Pyruvate (R01286, EC 4.4.1.13). Catalysed by cysteine-S-conjugate beta-lyase: B689b_0649; cysteine-S-conjugate beta-lyase: B689b_0829.
2-(2'-Methylthio)ethylmalic acid <=> 3-(2'-Methylthio)ethylmalic acid (R08620, EC 4.2.1.170). Catalysed by 3-isopropylmalate/(R)-2-methylmalate dehydratase large subunit: B689b_1798.
2-Oxo-5-methylthiopentanoic acid <=> Homomethionine. 2-Oxo-5-methylthiopentanoic acid + L-Amino acid <=> Homomethionine + 2-Oxo acid (R08622, EC 2.6.1.-). Catalysed by branched-chain amino acid aminotransferase: B689b_0938.
L-Homocysteine <=> L-Methionine. 5-Methyltetrahydropteroyltri-L-glutamate + L-Homocysteine <=> Tetrahydropteroyltri-L-glutamate + L-Methionine (R04405, EC 2.1.1.14). Catalysed by 5-methyltetrahydropteroyltriglutamate--homocysteine methyltransferase: B689b_0981.
D-Glycerate <=> 2-Phospho-D-glycerate. D-Glycerate + ATP <=> 2-Phospho-D-glycerate + ADP (R08572, EC 2.7.1.165). Catalysed by glycerate 2-kinase: B689b_1253.
2-Phospho-D-glycerate <=> Phosphoenolpyruvate. 2-Phospho-D-glycerate <=> Phosphoenolpyruvate + H2O (R00658, EC 4.2.1.11). Catalysed by enolase 1/2/3: B689b_0742.
2-Phospho-D-glycerate <=> 3-Phospho-D-glycerate (R01518, EC 5.4.2.11). Catalysed by 2,3-bisphosphoglycerate-dependent phosphoglycerate mutase: B689b_1147, B689b_1603.
Ammonia <=> L-Glutamine. L-Glutamine + H2O <=> L-Glutamate + Ammonia (R00256, EC 6.3.5.5). Catalysed by carbamoyl-phosphate synthase large subunit: B689b_0642; carbamoyl-phosphate synthase small subunit: B689b_0641.
L-Proline <=> (S)-1-Pyrroline-5-carboxylate. L-Proline + NAD+ <=> (S)-1-Pyrroline-5-carboxylate + NADH + H+ (R01248, EC 1.5.1.2). Catalysed by pyrroline-5-carboxylate reductase: B689b_0846.
L-Proline <=> (S)-1-Pyrroline-5-carboxylate. L-Proline + NADP+ <=> (S)-1-Pyrroline-5-carboxylate + NADPH + H+ (R01251, EC 1.5.1.2). Catalysed by pyrroline-5-carboxylate reductase: B689b_0846.
Links sn-Glycerol 3-phosphate and Glycerol. sn-Glycerol 3-phosphate + H2O <=> Glycerol + Orthophosphate (R00841, EC 3.1.3.21). Catalysed by glycerol-1-phosphatase: B689b_0716.
Links D-Glyceraldehyde and D-Glycerate. D-Glyceraldehyde + NAD+ + H2O <=> D-Glycerate + NADH + H+ (R01752, EC 1.2.1.3). Catalysed by aldehyde dehydrogenase (NAD+): B689b_0577.
Phosphatidate <=> CDP-diacylglycerol. CTP + Phosphatidate <=> Diphosphate + CDP-diacylglycerol (R01799, EC 2.7.7.41). Catalysed by phosphatidate cytidylyltransferase: B689b_1113.
Phosphatidate <=> 1-Acyl-sn-glycerol 3-phosphate. Phosphatidate + CoA <=> 1-Acyl-sn-glycerol 3-phosphate + Acyl-CoA (R02241, EC 2.3.1.51). Catalysed by 1-acyl-sn-glycerol-3-phosphate acyltransferase: B689b_1200.
L-Glutamate 5-semialdehyde <=> L-Glutamyl 5-phosphate. L-Glutamate 5-semialdehyde + Orthophosphate + NADP+ <=> L-Glutamyl 5-phosphate + NADPH + H+ (R03313, EC 1.2.1.41). Catalysed by glutamate-5-semialdehyde dehydrogenase: B689b_0733.
N-Acetyl-L-glutamate 5-semialdehyde <=> N-Acetyl-L-glutamate 5-phosphate. N-Acetyl-L-glutamate 5-semialdehyde + Orthophosphate + NADP+ <=> N-Acetyl-L-glutamate 5-phosphate + NADPH + H+ (R03443, EC 1.2.1.38). Catalysed by N-acetyl-gamma-glutamyl-phosphate reductase: B689b_0693.
sn-Glycerol 3-phosphate <=> Glycerone phosphate. sn-Glycerol 3-phosphate + NAD+ <=> Glycerone phosphate + NADH + H+ (R00842, EC 1.1.1.94). Catalysed by glycerol-3-phosphate dehydrogenase (NAD(P)+): B689b_0331.
sn-Glycerol 3-phosphate <=> Glycerone phosphate. sn-Glycerol 3-phosphate + NADP+ <=> Glycerone phosphate + NADPH + H+ (R00844, EC 1.1.1.94). Catalysed by glycerol-3-phosphate dehydrogenase (NAD(P)+): B689b_0331.
D-Ribulose 5-phosphate <=> D-Xylulose 5-phosphate (R01529, EC 5.1.3.1). Catalysed by ribulose-phosphate 3-epimerase: B689b_1058.
D-Fructose 1,6-bisphosphate <=> Glycerone phosphate + D-Glyceraldehyde 3-phosphate (R01068, EC 4.1.2.13). Catalysed by fructose-bisphosphate aldolase, class II: B689b_0084.
D-Glyceraldehyde 3-phosphate <=> Glycerone phosphate (R01015, EC 5.3.1.1). Catalysed by triosephosphate isomerase (TIM): B689b_1011.
D-Glyceraldehyde 3-phosphate <=> 3-Phospho-D-glyceroyl phosphate. D-Glyceraldehyde 3-phosphate + Orthophosphate + NAD+ <=> 3-Phospho-D-glyceroyl phosphate + NADH + H+ (R01061, EC 1.2.1.12). Catalysed by glyceraldehyde 3-phosphate dehydrogenase (phosphorylating): B689b_1262.
D-Glyceraldehyde 3-phosphate + D-Fructose 6-phosphate <=> D-Erythrose 4-phosphate + D-Xylulose 5-phosphate. D-Fructose 6-phosphate + D-Glyceraldehyde 3-phosphate <=> D-Erythrose 4-phosphate + D-Xylulose 5-phosphate (R01067, EC 2.2.1.1). Catalysed by transketolase: B689b_1019.
D-Glyceraldehyde 3-phosphate + Sedoheptulose 7-phosphate <=> D-Xylulose 5-phosphate + D-Ribose 5-phosphate. Sedoheptulose 7-phosphate + D-Glyceraldehyde 3-phosphate <=> D-Ribose 5-phosphate + D-Xylulose 5-phosphate (R01641, EC 2.2.1.1). Catalysed by transketolase: B689b_1019.
D-Ribose 5-phosphate <=> 5-Phospho-alpha-D-ribose 1-diphosphate. ATP + D-Ribose 5-phosphate <=> AMP + 5-Phospho-alpha-D-ribose 1-diphosphate (R01049, EC 2.7.6.1). Catalysed by ribose-phosphate pyrophosphokinase: B689b_0791.
D-Ribose 5-phosphate <=> D-Ribulose 5-phosphate (R01056, EC 5.3.1.6). Catalysed by ribose 5-phosphate isomerase A: B689b_1629.
D-Glyceraldehyde 3-phosphate + Sedoheptulose 7-phosphate <=> D-Erythrose 4-phosphate + D-Fructose 6-phosphate. Sedoheptulose 7-phosphate + D-Glyceraldehyde 3-phosphate <=> D-Erythrose 4-phosphate + D-Fructose 6-phosphate (R08575, EC 2.2.1.2). Catalysed by transaldolase: B689b_1018.
2-Oxoadipate <=> Glutaryl-CoA. 2-Oxoadipate + CoA + NAD+ <=> Glutaryl-CoA + CO2 + NADH + H+ (R01933, EC 1.2.1.-). Catalysed by dihydrolipoyl dehydrogenase: B689b_0683.
Indole <=> L-Tryptophan. L-Serine + Indole <=> L-Tryptophan + H2O (R00674, EC 4.2.1.20). Catalysed by tryptophan synthase alpha chain: B689b_1060; tryptophan synthase beta chain: B689b_1061.
Propanoyl-CoA <=> (S)-Methylmalonyl-CoA. ATP + Propanoyl-CoA + HCO3- <=> ADP + Orthophosphate + (S)-Methylmalonyl-CoA (R01859, EC 6.4.1.3). Catalysed by propionyl-CoA carboxylase beta subunit: B689b_1748; acetyl-CoA/propionyl-CoA/long-chain acyl-CoA carboxylase, biotin carboxylase, biotin carboxyl carrier protein: B689b_1749.
Prephenate <=> 3-(4-Hydroxyphenyl)pyruvate. Prephenate + NAD+ <=> 3-(4-Hydroxyphenyl)pyruvate + CO2 + NADH + H+ (R01728, EC 1.3.1.12). Catalysed by prephenate dehydrogenase: B689b_1235.
Isocitrate <=> Oxalosuccinate. Isocitrate + NADP+ <=> Oxalosuccinate + NADPH + H+ (R01899, EC 1.1.1.42). Catalysed by isocitrate dehydrogenase: B689b_1122.
Oxalosuccinate <=> 2-Oxoglutarate. Oxalosuccinate <=> 2-Oxoglutarate + CO2 (R00268, EC 1.1.1.42). Catalysed by isocitrate dehydrogenase: B689b_1122.
D-Glucose 1-phosphate <=> alpha-D-Glucose 6-phosphate (R00959, EC 5.4.2.2). Catalysed by phosphoglucomutase: B689b_1624.
alpha-D-Glucose 6-phosphate <=> beta-D-Glucose 6-phosphate (R02739, EC 5.1.3.15, 5.3.1.9). Catalysed by glucose-6-phosphate 1-epimerase: B689b_0862, B689b_1907; glucose-6-phosphate isomerase: B689b_0401.
beta-D-Glucose 6-phosphate <=> D-Glucono-1,5-lactone 6-phosphate. beta-D-Glucose 6-phosphate + NADP+ <=> D-Glucono-1,5-lactone 6-phosphate + NADPH + H+ (R02736, EC 1.1.1.363, 1.1.1.49). Catalysed by glucose-6-phosphate 1-dehydrogenase: B689b_0215.
D-Glucono-1,5-lactone 6-phosphate <=> 6-Phospho-D-gluconate. D-Glucono-1,5-lactone 6-phosphate + H2O <=> 6-Phospho-D-gluconate (R02035, EC 3.1.1.31). Catalysed by 6-phosphogluconolactonase: B689b_0213; 6-phosphogluconolactonase: B689b_0174.
6-Phospho-D-gluconate <=> D-Ribulose 5-phosphate. 6-Phospho-D-gluconate + NADP+ <=> D-Ribulose 5-phosphate + CO2 + NADPH + H+ (R01528, EC 1.1.1.44). Catalysed by 6-phosphogluconate dehydrogenase: B689b_0212, B689b_0531.
6-Phospho-D-gluconate <=> D-Ribulose 5-phosphate. 6-Phospho-D-gluconate + NAD+ <=> D-Ribulose 5-phosphate + CO2 + NADH + H+ (R10221, EC 1.1.1.343). Catalysed by 6-phosphogluconate dehydrogenase: B689b_0212, B689b_0531.
beta-D-Glucose 6-phosphate <=> D-Glucono-1,5-lactone 6-phosphate. beta-D-Glucose 6-phosphate + NAD+ <=> D-Glucono-1,5-lactone 6-phosphate + NADH + H+ (R10907, EC 1.1.1.363). Catalysed by glucose-6-phosphate 1-dehydrogenase: B689b_0215.
alpha-D-Glucose 6-phosphate <=> beta-D-Fructose 6-phosphate (R02740, EC 5.3.1.9). Catalysed by glucose-6-phosphate isomerase: B689b_0401.
alpha-D-Glucose 6-phosphate <=> D-Fructose 6-phosphate (R13199, EC 5.3.1.9). Catalysed by glucose-6-phosphate isomerase: B689b_0401.
D-Glucose 1-phosphate <=> D-Glucose 6-phosphate (R08639, EC 5.4.2.2). Catalysed by phosphoglucomutase: B689b_1624.
D-Glucose 6-phosphate <=> D-Glucose. ATP + D-Glucose <=> ADP + D-Glucose 6-phosphate (R00299, EC 2.7.1.2). Catalysed by glucokinase: B689b_0140, B689b_0860, B689b_1279, B689b_1523.
D-Gluconic acid <=> 6-Phospho-D-gluconate. ATP + D-Gluconic acid <=> ADP + 6-Phospho-D-gluconate (R01737, EC 2.7.1.12). Catalysed by gluconokinase: B689b_0532.
D-Glucose 6-phosphate <=> D-Fructose 6-phosphate (R00771, EC 5.3.1.9). Catalysed by glucose-6-phosphate isomerase: B689b_0401.
1D-myo-Inositol 3-phosphate <=> myo-Inositol. 1D-myo-Inositol 3-phosphate + H2O <=> myo-Inositol + Orthophosphate (R01187, EC 3.1.3.25). Catalysed by myo-inositol-1(or 4)-monophosphatase: B689b_1405.
Starch <=> D-Glucose 1-phosphate. Starch + Orthophosphate <=> Amylose + D-Glucose 1-phosphate (R02111, EC 2.4.1.1). Catalysed by glycogen phosphorylase: B689b_0047, B689b_0856; 4-alpha-glucanotransferase: B689b_0104, B689b_1685; pullulanase: B689b_0111.
Starch <=> Maltose + Dextrin. Starch <=> Dextrin + Maltose (R02112, EC 3.2.1.133). Catalysed by cyclomaltodextrinase / maltogenic alpha-amylase / neopullulanase: B689b_0875.
Maltodextrin <=> Maltose. Maltodextrin + H2O <=> Maltose (R11262, EC 3.2.1.133). Catalysed by cyclomaltodextrinase / maltogenic alpha-amylase / neopullulanase: B689b_0875.
L-Homoserine <=> O-Succinyl-L-homoserine. Succinyl-CoA + L-Homoserine <=> CoA + O-Succinyl-L-homoserine (R01777, EC 2.3.1.46). Catalysed by homoserine O-succinyltransferase/O-acetyltransferase: B689b_0313.
O-Succinyl-L-homoserine <=> Succinate + L-Cystathionine. O-Succinyl-L-homoserine + L-Cysteine <=> L-Cystathionine + Succinate (R03260, EC 2.5.1.48). Catalysed by cystathionine gamma-synthase: B689b_0517.
Succinate <=> Succinyl-CoA. ATP + Succinate + CoA <=> ADP + Orthophosphate + Succinyl-CoA (R00405, EC 6.2.1.5). Catalysed by succinyl-CoA synthetase alpha subunit: B689b_1034; succinyl-CoA synthetase beta subunit: B689b_1033.
Succinate <=> Fumarate. Quinone + Succinate <=> Hydroquinone + Fumarate (R02164, EC 1.3.5.1). Catalysed by succinate dehydrogenase flavoprotein subunit: B689b_0834; succinate dehydrogenase iron-sulfur subunit: B689b_0833.
L-Threonine <=> Glycine. L-Threonine <=> Glycine + Acetaldehyde (R00751, EC 4.1.2.48). Catalysed by threonine aldolase: B689b_0598.
L-Threonine <=> 2-Oxobutanoate. L-Threonine <=> 2-Oxobutanoate + Ammonia (R00996, EC 4.3.1.19). Catalysed by threonine dehydratase: B689b_1887.
Aminofructose 6-phosphate <=> Iminoerythrose 4-phosphate. Aminofructose 6-phosphate + D-Ribose 5-phosphate <=> Iminoerythrose 4-phosphate + Sedoheptulose 7-phosphate (R06590, EC 2.2.1.1). Catalysed by transketolase: B689b_1019.
AMP <=> ADP. ATP + AMP <=> 2 ADP (R00127, EC 2.7.4.3). Catalysed by adenylate kinase: B689b_1649.
IMP <=> 1-(5'-Phosphoribosyl)-5-formamido-4-imidazolecarboxamide. IMP + H2O <=> 1-(5'-Phosphoribosyl)-5-formamido-4-imidazolecarboxamide (R01127, EC 3.5.4.10). Catalysed by phosphoribosylaminoimidazolecarboxamide formyltransferase / IMP cyclohydrolase: B689b_1036.
IMP <=> Xanthosine 5'-phosphate. IMP + NAD+ + H2O <=> Xanthosine 5'-phosphate + NADH + H+ (R01130, EC 1.1.1.205). Catalysed by IMP dehydrogenase: B689b_1121, B689b_1506.
Xanthosine 5'-phosphate <=> Xanthine. Xanthosine 5'-phosphate + Diphosphate <=> Xanthine + 5-Phospho-alpha-D-ribose 1-diphosphate (R02142, EC 2.4.2.22, 2.4.2.8). Catalysed by hypoxanthine phosphoribosyltransferase: B689b_1532; xanthine phosphoribosyltransferase: B689b_0894.
(S)-Lactate <=> Pyruvate. (S)-Lactate + NAD+ <=> Pyruvate + NADH + H+ (R00703, EC 1.1.1.27). Catalysed by L-lactate dehydrogenase: B689b_1013, B689b_1302.
Ethanol <=> Acetaldehyde. Ethanol + NAD+ <=> Acetaldehyde + NADH + H+ (R00754, EC 1.1.1.1). Catalysed by acetaldehyde dehydrogenase / alcohol dehydrogenase: B689b_1674.
5-Phosphoribosylamine <=> 5-Phospho-alpha-D-ribose 1-diphosphate. 5-Phosphoribosylamine + Diphosphate + L-Glutamate <=> L-Glutamine + 5-Phospho-alpha-D-ribose 1-diphosphate + H2O (R01072, EC 2.4.2.14). Catalysed by amidophosphoribosyltransferase: B689b_0580.
L-Leucine <=> 4-Methyl-2-oxopentanoate. L-Leucine + 2-Oxoglutarate <=> 4-Methyl-2-oxopentanoate + L-Glutamate (R01090, EC 2.6.1.42). Catalysed by branched-chain amino acid aminotransferase: B689b_0938.
alpha-D-Glucose <=> beta-D-Glucose (R01602, EC 5.1.3.3). Catalysed by aldose 1-epimerase: B689b_1265, B689b_1266.
beta-D-Glucose <=> beta-D-Glucose 6-phosphate. ATP + beta-D-Glucose <=> ADP + beta-D-Glucose 6-phosphate (R01600, EC 2.7.1.2). Catalysed by glucokinase: B689b_0140, B689b_0860, B689b_1279, B689b_1523.
beta-D-Glucose <=> beta-D-Glucose 6-phosphate. Polyphosphate + beta-D-Glucose <=> Polyphosphate + beta-D-Glucose 6-phosphate (R02187, EC 2.7.1.63). Catalysed by polyphosphate glucokinase: B689b_1350.
Apo-[acyl-carrier protein] <=> Acyl-carrier protein. CoA + Apo-[acyl-carrier protein] <=> Adenosine 3',5'-bisphosphate + Acyl-carrier protein (R01625, EC 2.7.8.7). Catalysed by holo-[acyl-carrier protein] synthase: B689b_0353.
alpha-D-Glucose <=> alpha-D-Glucose 6-phosphate. ATP + alpha-D-Glucose <=> ADP + alpha-D-Glucose 6-phosphate (R01786, EC 2.7.1.2). Catalysed by glucokinase: B689b_0140, B689b_0860, B689b_1279, B689b_1523.
alpha-D-Glucose <=> alpha-D-Glucose 6-phosphate. Polyphosphate + alpha-D-Glucose <=> Polyphosphate + alpha-D-Glucose 6-phosphate (R02189, EC 2.7.1.63). Catalysed by polyphosphate glucokinase: B689b_1350.
N-Acetylornithine <=> N-Acetyl-L-glutamate 5-semialdehyde. N-Acetylornithine + 2-Oxoglutarate <=> N-Acetyl-L-glutamate 5-semialdehyde + L-Glutamate (R02283, EC 2.6.1.11). Catalysed by acetylornithine/N-succinyldiaminopimelate aminotransferase: B689b_0696.
Prunasin <=> Mandelonitrile. Prunasin + H2O <=> Mandelonitrile + D-Glucose (R02558, EC 3.2.1.21). Catalysed by beta-glucosidase: B689b_1167, B689b_1452, B689b_1463, B689b_1924, B689b_1928; beta-glucosidase: B689b_1690.
Prunasin <=> Amygdalin. Prunasin + D-Glucose <=> Amygdalin + H2O (R02985, EC 3.2.1.21). Catalysed by beta-glucosidase: B689b_1167, B689b_1452, B689b_1463, B689b_1924, B689b_1928; beta-glucosidase: B689b_1690.
5-Phosphoribosylamine <=> 5'-Phosphoribosylglycinamide. ATP + 5-Phosphoribosylamine + Glycine <=> ADP + Orthophosphate + 5'-Phosphoribosylglycinamide (R04144, EC 6.3.4.13). Catalysed by phosphoribosylamine---glycine ligase: B689b_0578.
5'-Phosphoribosyl-N-formylglycinamide <=> 2-(Formamido)-N1-(5'-phosphoribosyl)acetamidine. ATP + 5'-Phosphoribosyl-N-formylglycinamide + L-Glutamine + H2O <=> ADP + Orthophosphate + 2-(Formamido)-N1-(5'-phosphoribosyl)acetamidine + L-Glutamate (R04463, EC 6.3.5.3). Catalysed by phosphoribosylformylglycinamidine synthase: B689b_0593.
2-(Formamido)-N1-(5'-phosphoribosyl)acetamidine <=> Aminoimidazole ribotide. ATP + 2-(Formamido)-N1-(5'-phosphoribosyl)acetamidine <=> ADP + Orthophosphate + Aminoimidazole ribotide (R04208, EC 6.3.3.1). Catalysed by phosphoribosylformylglycinamidine cyclo-ligase: B689b_0579.
Aminoimidazole ribotide <=> 5-Carboxyamino-1-(5-phospho-D-ribosyl)imidazole. ATP + Aminoimidazole ribotide + HCO3- <=> ADP + Orthophosphate + 5-Carboxyamino-1-(5-phospho-D-ribosyl)imidazole (R07404, EC 6.3.4.18). Catalysed by 5-(carboxyamino)imidazole ribonucleotide synthase: B689b_0565.
5-Carboxyamino-1-(5-phospho-D-ribosyl)imidazole <=> 1-(5-Phospho-D-ribosyl)-5-amino-4-imidazolecarboxylate (R07405, EC 5.4.99.18). Catalysed by 5-(carboxyamino)imidazole ribonucleotide mutase: B689b_0564.
1-(5-Phospho-D-ribosyl)-5-amino-4-imidazolecarboxylate <=> 1-(5'-Phosphoribosyl)-5-amino-4-(N-succinocarboxamide)-imidazole. ATP + 1-(5-Phospho-D-ribosyl)-5-amino-4-imidazolecarboxylate + L-Aspartate <=> ADP + Orthophosphate + 1-(5'-Phosphoribosyl)-5-amino-4-(N-succinocarboxamide)-imidazole (R04591, EC 6.3.2.6). Catalysed by phosphoribosylaminoimidazole-succinocarboxamide synthase: B689b_0594.
1-(5'-Phosphoribosyl)-5-amino-4-(N-succinocarboxamide)-imidazole <=> 1-(5'-Phosphoribosyl)-5-amino-4-imidazolecarboxamide. 1-(5'-Phosphoribosyl)-5-amino-4-(N-succinocarboxamide)-imidazole <=> Fumarate + 1-(5'-Phosphoribosyl)-5-amino-4-imidazolecarboxamide (R04559, EC 4.3.2.2). Catalysed by adenylosuccinate lyase: B689b_1400.
1-(5'-Phosphoribosyl)-5-amino-4-imidazolecarboxamide <=> 1-(5'-Phosphoribosyl)-5-formamido-4-imidazolecarboxamide. 10-Formyltetrahydrofolate + 1-(5'-Phosphoribosyl)-5-amino-4-imidazolecarboxamide <=> Tetrahydrofolate + 1-(5'-Phosphoribosyl)-5-formamido-4-imidazolecarboxamide (R04560, EC 2.1.2.3). Catalysed by phosphoribosylaminoimidazolecarboxamide formyltransferase / IMP cyclohydrolase: B689b_1036.
5'-Phosphoribosylglycinamide <=> 5'-Phosphoribosyl-N-formylglycinamide. Formate + ATP + 5'-Phosphoribosylglycinamide <=> ADP + Orthophosphate + 5'-Phosphoribosyl-N-formylglycinamide (R06974, EC 6.3.1.21). Catalysed by phosphoribosylglycinamide formyltransferase 2: B689b_0595.
Very-long-chain acyl-CoA <=> Very-long-chain alpha-carboxyacyl-CoA. ATP + Very-long-chain acyl-CoA + HCO3- <=> ADP + Orthophosphate + Very-long-chain alpha-carboxyacyl-CoA (R13256, EC 6.4.1.-). Catalysed by acetyl-CoA/propionyl-CoA/long-chain acyl-CoA carboxylase, biotin carboxylase, biotin carboxyl carrier protein: B689b_1749.
Links Sinigrin and Sinigrin-6-phosphate. Sinigrin + Protein N(pi)-phospho-L-histidine <=> Sinigrin-6-phosphate + Protein histidine (R13791, EC 2.7.1.-). Catalysed by beta-glucoside PTS system EIICBA component: B689b_1623.
UDP-glucose <=> D-Glucose 1-phosphate. UTP + D-Glucose 1-phosphate <=> Diphosphate + UDP-glucose (R00289, EC 2.7.7.9). Catalysed by UTP--glucose-1-phosphate uridylyltransferase: B689b_1042.
D-Fructose <=> D-Fructose 6-phosphate. ATP + D-Fructose <=> ADP + D-Fructose 6-phosphate (R00760, EC 2.7.1.4). Catalysed by fructokinase: B689b_1281.
Sucrose <=> D-Fructose. Sucrose + H2O <=> D-Fructose + D-Glucose (R00801, EC 3.2.1.20, 3.2.1.26). Catalysed by alpha-glucosidase: B689b_0099, B689b_1502; beta-fructofuranosidase: B689b_1349.
Enzyme N6-(dihydrolipoyl)lysine + NAD+ <=> Enzyme N6-(lipoyl)lysine + NADH + H+ (R07618, EC 1.8.1.4). Catalysed by dihydrolipoyl dehydrogenase: B689b_0683.

[Modules complete in this genome]
Valine/isoleucine biosynthesis, pyruvate => valine / 2-oxobutanoate => isoleucine (M00019)
Threonine biosynthesis, aspartate => homoserine => threonine (M00018)
Leucine biosynthesis, 2-oxoisovalerate => 2-oxoisocaproate (M00432)
dTDP-L-Rha biosynthesis, Glc-1P => dTDP-L-Rha (M00793)

[Related pathways]
Glycolysis / Gluconeogenesis; Citrate cycle (TCA cycle); Pentose phosphate pathway; Ascorbate and aldarate metabolism; Mycolic acid biosynthesis; Arginine biosynthesis; Purine metabolism; Alanine, aspartate and glutamate metabolism; Glycine, serine and threonine metabolism; Monobactam biosynthesis; Cysteine and methionine metabolism; Valine, leucine and isoleucine degradation; Valine, leucine and isoleucine biosynthesis; Lysine biosynthesis; Carbapenem biosynthesis; Histidine metabolism; Tryptophan metabolism; Phenylalanine, tyrosine and tryptophan biosynthesis; Novobiocin biosynthesis; Cyanoamino acid metabolism; Starch and sucrose metabolism; Streptomycin biosynthesis; Polyketide sugar unit biosynthesis; Acarbose and validamycin biosynthesis; Glycerophospholipid metabolism; Glyoxylate and dicarboxylate metabolism; Butanoate metabolism; Riboflavin metabolism; Pantothenate and CoA biosynthesis; Terpenoid backbone biosynthesis; Biosynthesis of various plant secondary metabolites
